AGORA2 Bacillus cereus MC67: Ubiquinone and other terpenoid-quinone biosynthesis
Organism: Bacillus cereus MC67
27 reactions and 15 genes.

1. Chorismate pyruvate lyase (CHRPL), EC 4.1.3.40
   chorismate → 4-hydroxybenzoate + Pyruvate  (cytosol)

2. Hydroxybenzoate octaprenyltransferase (HBZOPT), EC 2.5.1.39
   4-hydroxybenzoate + all-trans-Octaprenyl diphosphate → 3-Octaprenyl-4-hydroxybenzoate + Diphosphate  (cytosol)

3. Octaprenyl-hydroxybenzoate decarboxylase (OPHBDC), EC 4.1.1.-
   3-Octaprenyl-4-hydroxybenzoate + H+ → 2-Octaprenylphenol + CO2  (cytosol)

4. 2-Octaprenylphenol hydroxylase (OPHHX)
   2-Octaprenylphenol + 0.5 O2 → 2-Octaprenyl-6-hydroxyphenol  (cytosol)

5. 2-octaprenyl-6-hydroxyphenol methylase (OHPHM), EC 2.1.1.222, 2.1.1.64
   2-Octaprenyl-6-hydroxyphenol + S-Adenosyl-L-methionine → 2-Octaprenyl-6-methoxyphenol + S-Adenosyl-L-homocysteine + H+  (cytosol)

6. 2-octaprenyl-6-methoxyphenol hydroxylase (anaerobic) (OMPHHX3), EC 1.14.13.-
   2-Octaprenyl-6-methoxyphenol + 2 ATP + 3 H2O + NAD+ → 2-Octaprenyl-6-methoxy-1,4-benzoquinol + 2 ADP + 3 H+ + NADH + 2 phosphate  (cytosol)

7. 2-Octaprenyl-6-methoxy-benzoquinol methylase (OMBZLM), EC 2.1.1.201
   2-Octaprenyl-6-methoxy-1,4-benzoquinol + S-Adenosyl-L-methionine → 2-Octaprenyl-3-methyl-6-methoxy- 1,4-benzoquinol + S-Adenosyl-L-homocysteine + H+  (cytosol)

8. 2-Octaprenyl-3-methyl-6-methoxy-1,4-benzoquinol hydroxylase (anaerobic) (OMMBLHX3), EC 1.14.13.-
   2-Octaprenyl-3-methyl-6-methoxy- 1,4-benzoquinol + 2 ATP + 3 H2O + NAD+ → 2-Octaprenyl-3-methyl-5-hydroxy-6-methoxy-1,4-benzoquinol + 2 ADP + 3 H+ + NADH + 2 phosphate  (cytosol)

9. 3-Dimethylubiquinonol 3-methyltransferase (DMQMT), EC 2.1.1.64
   2-Octaprenyl-3-methyl-5-hydroxy-6-methoxy-1,4-benzoquinol + S-Adenosyl-L-methionine → S-Adenosyl-L-homocysteine + H+ + Ubiquinol-8  (cytosol)

10. S-adenosylmethione,2-demthylmenaquinone methyltransferase (menaquinone 7) (AMMQT72)
   S-Adenosyl-L-homocysteine + Menaquinol 7 + NADP+ → 2-Demethylmenaquinone 7 + S-Adenosyl-L-methionine + NADPH  (cytosol)

11. 1,4-dihydroxy-2-naphthoate polyprenyltransferase (DHNAOT7), EC 2.5.1.74
   2-Demethylmenaquinone 7 + CO2 + NADH + Diphosphate → 1,4-Dihydroxy-2-naphthoate + all-trans-Heptaprenyl diphosphate + NAD+  (cytosol)

12. 1,4-dihydroxy-2-naphthoate octaprenyltransferase (EC 2.5.1.74) (DHNAOPT)
   1,4-Dihydroxy-2-naphthoate + Phytyl diphosphate ⇌ CO2 + Demethylphylloquinone + H+ + Diphosphate  (cytosol)
   Genes: WP_002112545.1

13. 2-heptaprenyl-1,4-naphthoquinone methyltransferase (EC 2.1.1.163) (PHYQS), EC 2.1.1.-
   S-Adenosyl-L-methionine + Demethylphylloquinone ⇌ S-Adenosyl-L-homocysteine + H+ + phylloquinone  (cytosol)
   Genes: II3_RS21230 or II3_RS21235 or II3_RS08195

14. 1,4-dihydroxy-2-naphthoate octaprenyltransferase (DHNAOT)
   1,4-Dihydroxy-2-naphthoate + all-trans-Octaprenyl diphosphate → 2-Demethylmenaquinone 8 + CO2 + H+ + Diphosphate  (cytosol)
   Genes: 1053219.3.2811.peg

15. S-adenosylmethione:2-demthylmenaquinone methyltransferase (menaquinone 8) (AMMQT8)
   2-Demethylmenaquinone 8 + S-Adenosyl-L-methionine → S-Adenosyl-L-homocysteine + H+ + Menaquinone 8  (cytosol)
   Genes: II3_RS08195 or II3_RS21235 or II3_RS21230

16. 1,4-dihydroxy-2-naphthoate octaprenyltransferase (DHNAOT4), EC 2.5.1.74
   1,4-Dihydroxy-2-naphthoate + H+ + all-trans-Octaprenyl diphosphate → 2-Demethylmenaquinol 8 + CO2 + Diphosphate  (cytosol)
   Genes: WP_002112545.1

17. S-adenosylmethione:2-demthylmenaquinole methyltransferase (menaquinone 8) (AMMQLT8), EC 2.1.1.163
   2-Demethylmenaquinol 8 + S-Adenosyl-L-methionine → S-Adenosyl-L-homocysteine + H+ + Menaquinol 8  (cytosol)

18. 2-Octaprenylphenol hydroxylase (anaerobic) (OPHHX3)
   2-Octaprenylphenol + 2 ATP + 3 H2O + NAD+ → 2-Octaprenyl-6-hydroxyphenol + 2 ADP + 3 H+ + NADH + 2 phosphate  (cytosol)

19. 2 succinyl 6 hydroxy 2 4 cyclohexadiene 1 carboxylate synthase (2S6HCC), EC 4.2.99.20, 2.2.1.9
   2-Oxoglutarate + H+ + Isochorismate ⇌ 2-Succinyl-6-hydroxy-2,4-cyclohexadiene-1-carboxylate + CO2 + Pyruvate  (cytosol)

20. O-succinylbenzoate-CoA synthase (SUCBZS), EC 4.2.1.-
   2-Succinyl-6-hydroxy-2,4-cyclohexadiene-1-carboxylate → H2O + o-Succinylbenzoate  (cytosol)
   Genes: 1053219.3.2817.peg

21. o-succinylbenzoate-CoA ligase (SUCBZL), EC 6.2.1.26
   ATP + CoA + o-Succinylbenzoate → AMP + Diphosphate + O-Succinylbenzoyl-CoA  (cytosol)
   Genes: 1053219.3.2816.peg

22. 1,4-dihydroxy-2-naphthoyl-CoA synthase (DHNAS)
   H+ + O-Succinylbenzoyl-CoA → 1,4-Dihydroxy-2-naphthoyl-CoA + H2O  (cytosol)
   Genes: II3_RS13905 or (WP_002161718.1 or II3_RS24895)

23. 1,4-dihydroxy-2-naphthoyl-CoA hydrolase (NCOAH)
   1,4-Dihydroxy-2-naphthoyl-CoA + H2O → CoA + 1,4-Dihydroxy-2-naphthoate + H+  (cytosol)
   Genes: 1053219.3.2775.peg

24. naphthoate synthase (NPHS), EC 4.1.3.36
   O-Succinylbenzoyl-CoA → CoA + 1,4-Dihydroxy-2-naphthoate  (cytosol)
   Genes: 1053219.3.2815.peg

25. isochorismate synthase (ICHORS), EC 5.4.99.6
   chorismate ⇌ Isochorismate  (cytosol)
   Genes: 1053219.3.2812.peg

26. 2-succinyl-5-enolpyruvyl-6-hydroxy-3-cyclohexene-1-carboxylic-acid synthase (SEPHCHS), EC 2.2.1.9
   2-Oxoglutarate + H+ + Isochorismate → 2-Succinyl-5-enolpyruvyl-6-hydroxy-3-cyclohexene-1-carboxylate + CO2  (cytosol)
   Genes: 1053219.3.2813.peg

27. 2-succinyl-6-hydroxy-2,4-cyclohexadiene-1-carboxylate synthase (SHCHCS3), EC 4.2.99.20
   2-Succinyl-5-enolpyruvyl-6-hydroxy-3-cyclohexene-1-carboxylate → 2-Succinyl-6-hydroxy-2,4-cyclohexadiene-1-carboxylate + Pyruvate  (cytosol)
   Genes: 1053219.3.2814.peg